Dipeptidases in Saccharomyces cerevisiae S288C
Subsystem of Model Exported from COBRA Toolbox (hongzhonglu/yeast_GEM_multi_omics_analysis), a genome-scale metabolic model of Saccharomyces cerevisiae S288C. It holds 12 reactions and 3 genes.

- H2O + Met-Ala ⇌ L-methionine + L-alanine in the cytoplasm. Methionine aminopeptidase 2 (MAP 2) (MetAP 2) (EC 3.4.11.18) (Peptidase M), encoded by MAP2 or MAP1. added after new annotation (PR #142)
- H2O + Ala-Gly ⇌ L-alanine + L-glycine in the cytoplasm. Vacuolar aminopeptidase 1 (EC 3.4.11.22) (Aminopeptidase yscI) (Leucine aminopeptidase IV) (LAPIV) (Lysosomal aminopeptidase III) (Polypeptidase) (Vacuolar aminopeptidase I), encoded by APE1. added after new annotation (PR #142)
- H2O + Ala-Leu ⇌ L-leucine + L-alanine in the cytoplasm. Vacuolar aminopeptidase 1 (EC 3.4.11.22) (Aminopeptidase yscI) (Leucine aminopeptidase IV) (LAPIV) (Lysosomal aminopeptidase III) (Polypeptidase) (Vacuolar aminopeptidase I), encoded by APE1. added after new annotation (PR #142)
- H2O + Gly-Met → L-methionine + L-glycine in the cytoplasm. dipeptidase, no gene assigned.
- H2O + Ala-Asp → L-aspartate + L-alanine in the cytoplasm. dipeptidase, no gene assigned.
- H2O + Ala-Glu → L-glutamate + L-alanine in the cytoplasm. L-alanyl-gamma-L-glutamate peptidase, no gene assigned.
- H2O + Ala-Gln → L-glutamine + L-alanine in the cytoplasm. cytosol nonspecific dipeptidase, no gene assigned.
- H2O + Ala-His → L-histidine + L-alanine in the cytoplasm. Cytosol non-specific dipeptidase, no gene assigned.
- H2O + Ala-Thr → L-alanine + L-threonine in the cytoplasm. Cytosol non-specific dipeptidase, no gene assigned.
- H2O + Gly-Asn → L-asparagine + L-glycine in the cytoplasm. Cytosol non-specific dipeptidase, no gene assigned.
- H2O + Gly-Gln → L-glutamine + L-glycine in the cytoplasm. Cytosol non-specific dipeptidase, no gene assigned.
- H2O + Gly-Glu → L-glutamate + L-glycine in the cytoplasm. cytosol nonspecific dipeptidase, no gene assigned.